Path2Models BMID000000140308: Carbon fixation in photosynthetic organisms
Organism: Leptospira borgpetersenii serovar Hardjo-bovis (strain JB197)
16 reactions and 13 genes.
The model assigns no subsystems; reactions are grouped by the KEGG pathway of their KEGG reaction, so a group may be only a fragment of its pathway. Arrows are two-way because the pipeline did not curate directions.

- D-fructofuranose 1,6-bisphosphate(4-) ⇌ D-glyceraldehyde 3-phosphate + glycerone phosphate in the intracellular. D-fructose-1,6-bisphosphate D-glyceraldehyde-3-phosphate-lyase (glycerone-phosphate-forming) (EC 4.1.2.13), encoded by LBJ_1098. KEGG R01068, R01070.
- H(+) + NADH(2-) + 3-phosphonato-D-glyceroyl phosphate(4-) ⇌ D-glyceraldehyde 3-phosphate + NAD(+) + phosphate in the intracellular. D-glyceraldehyde-3-phosphate:NAD+ oxidoreductase (phosphorylating) (EC 1.2.1.12, 1.2.1.13, 1.2.1.59), encoded by LBJ_1220. KEGG R01061.
- glycerone phosphate ⇌ D-glyceraldehyde 3-phosphate in the intracellular. D-glyceraldehyde-3-phosphate aldose-ketose-isomerase (EC 5.3.1.1), encoded by LBJ_1218. KEGG R01015.
- sedoheptulose 7-phosphate(2-) + D-glyceraldehyde 3-phosphate ⇌ D-xylulose 5-phosphate(2-) + D-ribose 5-phosphate in the intracellular. Sedoheptulose-7-phosphate:D-glyceraldehyde-3-phosphate glycolaldehyde transferase (EC 2.2.1.1), encoded by LBJ_1644 or LBJ_2615. KEGG R01641.
- D-ribulose 5-phosphate(2-) ⇌ D-ribose 5-phosphate in the intracellular. D-ribose-5-phosphate aldose-ketose-isomerase (EC 5.3.1.20, 5.3.1.6), encoded by LBJ_2755. KEGG R01056.
- D-xylulose 5-phosphate(2-) ⇌ D-ribulose 5-phosphate(2-) in the intracellular. D-Ribulose-5-phosphate 3-epimerase (EC 5.1.3.1), encoded by LBJ_1437. KEGG R01529.
- D-xylulose 5-phosphate(2-) + D-erythrose 4-phosphate(2-) ⇌ D-glyceraldehyde 3-phosphate + beta-D-fructofuranose 6-phosphate(2-) in the intracellular. D-Fructose 6-phosphate:D-glyceraldehyde-3-phosphate glycolaldehyde transferase (EC 2.2.1.1), encoded by LBJ_1644 or LBJ_2615. KEGG R01067, R01830.
- H(+) + 3-phosphonato-D-glyceroyl phosphate(4-) + NADPH ⇌ NADP(+) + D-glyceraldehyde 3-phosphate + phosphate in the intracellular. D-glyceraldehyde-3-phosphate:NADP+ oxidoreductase (phosphorylating) (EC 1.2.1.13, 1.2.1.59), encoded by LBJ_1220. KEGG R01063.
- H(+) + oxaloacetate + NADPH ⇌ NADP(+) + (S)-malate in the intracellular. (S)-malate:NADP+ oxidoreductase (EC 1.1.1.299, 1.1.1.82), encoded by LBJ_1874. KEGG R00343.
- H(+) + NADH(2-) + oxaloacetate ⇌ NAD(+) + (S)-malate in the intracellular. (S)-malate:NAD+ oxidoreductase (EC 1.1.1.299, 1.1.1.37, 1.1.1.38), encoded by LBJ_1874. KEGG R00342.
- H2O + D-fructofuranose 1,6-bisphosphate(4-) ⇌ beta-D-fructofuranose 6-phosphate(2-) + phosphate in the intracellular. D-Fructose-1,6-bisphosphate 1-phosphohydrolase (EC 3.1.3.11), encoded by LBJ_1370 or LBJ_4094. KEGG R00762, R04780.
- D-erythrose 4-phosphate(2-) + glycerone phosphate ⇌ sedoheptulose 1,7-bisphosphate(4-) in the intracellular. Sedoheptulose 1,7-bisphosphate D-glyceraldehyde-3-phosphate-lyase (EC 4.1.2.-, 4.1.2.13), encoded by LBJ_1098. KEGG R01829.
- 3-phosphonato-D-glyceroyl phosphate(4-) + ADP ⇌ 3-phospho-D-glycerate + ATP in the intracellular. ATP:3-phospho-D-glycerate 1-phosphotransferase (EC 2.7.2.3), encoded by LBJ_1219. KEGG R01512.
- CO(2) + ADP + phosphoenolpyruvate ⇌ ATP + oxaloacetate in the intracellular. ATP:oxaloacetate carboxy-lyase (transphosphorylating;phosphoenolpyruvate-forming) (EC 4.1.1.49), encoded by LBJ_2789. KEGG R00341.
- oxaloacetate + L-glutamate ⇌ 2-oxoglutarate + L-aspartate(1-) in the intracellular. L-Aspartate:2-oxoglutarate aminotransferase (EC 2.6.1.1), encoded by LBJ_1882. KEGG R00355.
- H(+) + oxaloacetate + phosphate ⇌ CO(2) + H2O + phosphoenolpyruvate in the intracellular. phosphate:oxaloacetate carboxy-lyase (adding phosphate;phosphoenolpyruvate-forming) (EC 4.1.1.31), encoded by LBJ_2789. KEGG R00345.

Genes: LBJ_1098, LBJ_1220, LBJ_1218, LBJ_1370, LBJ_4094, LBJ_1219, LBJ_2789, LBJ_1874, LBJ_1644, LBJ_2615, LBJ_2755, LBJ_1437, LBJ_1882